Cardiolipin Biosynthesis CL(22:6(4Z,7Z,10Z,13Z,16Z,19Z)/18:1(9Z)/16:0/18:1(9Z)) (SMP0241613)

Organism: Homo sapiens
Category: Metabolite Pathway / Metabolic

Summary
Cardiolipin (CL) is an important component of the inner mitochondrial membrane where it constitutes about 20% of the total lipid composition. It is essential for the optimal function of numerous enzymes that are involved in mitochondrial energy metabolism (Wikipedia). Cardiolipin biosynthesis occurs mainly in the mitochondria, but there also exists an alternative synthesis route for CDP-diacylglycerol that takes place in the endoplasmic reticulum. This second route may supplement this pathway. All membrane-localized enzymes are coloured dark green in the image. First, dihydroxyacetone phosphate (or glycerone phosphate) from glycolysis is used by the cytosolic enzyme glycerol-3-phosphate dehydrogenase [NAD(+)] to synthesize sn-glycerol 3-phosphate. Second, the mitochondrial outer membrane enzyme glycerol-3-phosphate acyltransferase esterifies an acyl-group to the sn-1 position of sn-glycerol 3-phosphate to form 1-acyl-sn-glycerol 3-phosphate (lysophosphatidic acid or LPA). Third, the enzyme 1-acyl-sn-glycerol-3-phosphate acyltransferase converts LPA into phosphatidic acid (PA or 1,2-diacyl-sn-glycerol 3-phosphate) by esterifying an acyl-group to the sn-2 position of the glycerol backbone. PA is then transferred to the inner mitochondrial membrane to continue cardiolipin synthesis. Fourth, magnesium-dependent phosphatidate cytidylyltransferase catalyzes the conversion of PA into CDP-diacylglycerol. Fifth, CDP-diacylglycerol--glycerol-3-phosphate 3-phosphatidyltransferase synthesizes phosphatidylglycerophosphate (PGP). Sixth, phosphatidylglycerophosphatase and protein-tyrosine phosphatase dephosphorylates PGP to form phosphatidylglycerol (PG). Last, cardiolipin synthase catalyzes the synthesis of cardiolipin by transferring a phosphatidyl group from a second CDP-diacylglycerol to PG. It requires a divalent metal cation cofactor.

Reactions among these elements
1. Dihydroxyacetone phosphate + NADH => Glycerol 3-phosphate + NAD; catalysed by Glycerol-3-phosphate dehydrogenase [NAD(+)], cytoplasmic (GPD1)
2. Docosahexaenoyl-CoA + Glycerol 3-phosphate => Coenzyme A + LysoPA(22:6(4Z,7Z,10Z,13Z,16Z,19Z)/0:0); catalysed by Glycerol-3-phosphate acyltransferase (GPAM)
3. LysoPA(22:6(4Z,7Z,10Z,13Z,16Z,19Z)/0:0) + Oleoyl-CoA => PA(22:6(4Z,7Z,10Z,13Z,16Z,19Z)/18:1(9Z)) + Coenzyme A; catalysed by 1-Acyl-sn-glycerol-3-phosphate acyltransferase epsilon (AGPAT5)
4. Cytidine triphosphate + PA(22:6(4Z,7Z,10Z,13Z,16Z,19Z)/18:1(9Z)) => Pyrophosphate + CDP-DG(22:6(4Z,7Z,10Z,13Z,16Z,19Z)/18:1(9Z)); catalysed by Phosphatidate cytidylyltransferase 2 (CDS2)
5. CDP-DG(22:6(4Z,7Z,10Z,13Z,16Z,19Z)/18:1(9Z)) + Glycerol 3-phosphate => PGP(22:6(4Z,7Z,10Z,13Z,16Z,19Z)/18:1(9Z)) + Cytidine monophosphate; catalysed by CDP-diacylglycerol--glycerol-3-phosphate 3-phosphatidyltransferase, mitochondrial (PGS1)

Proteins
Glycerol-3-phosphate dehydrogenase [NAD(+)], cytoplasmic (GPD1, P21695); 1-Acyl-sn-glycerol-3-phosphate acyltransferase epsilon (AGPAT5, Q9NUQ2); Phosphatidate cytidylyltransferase 2 (CDS2, O95674); CDP-diacylglycerol--glycerol-3-phosphate 3-phosphatidyltransferase, mitochondrial (PGS1, Q32NB8); Phosphatidylglycerophosphatase and protein-tyrosine phosphatase 1 (PTPMT1, Q8WUK0); Cardiolipin synthase (CRLS1, Q9UJA2); Glycerol-3-phosphate acyltransferase

Genes in the diagram
GPAM

Metabolites
CDP-DG(16:0/18:1(9Z)); CDP-DG(22:6(4Z,7Z,10Z,13Z,16Z,19Z)/18:1(9Z)); Coenzyme A; Cytidine monophosphate; Cytidine triphosphate; Dihydroxyacetone phosphate; Docosahexaenoyl-CoA; Glycerol 3-phosphate; Hydrogen Ion; LysoPA(22:6(4Z,7Z,10Z,13Z,16Z,19Z)/0:0); NAD; NADH; Oleoyl-CoA; PA(22:6(4Z,7Z,10Z,13Z,16Z,19Z)/18:1(9Z)); PG(16:0/16:0); PGP(22:6(4Z,7Z,10Z,13Z,16Z,19Z)/18:1(9Z)); Phosphate; Pyrophosphate; Water

References
PMID 16678169, PMID 21173190, PMID 22409430, PMID 18238778, PMID 24549054, PMID 7772607, PMID 14702039, PMID 17974005